Halo_GEM_v2 (Halo-GEM): proline betaine degradation
Organism: an organism that the file does not name
3 reactions and 3 genes.

1. L-proline betaine N-demethylase (R501-RXN_NAD)
   L-proline betaine + NADH + O2 + H+ -> H2O + N-methyl-L-proline + formaldehyde + NAD+  (cytosol)
   Genes: TD01GL000421 or TD01GL000422

2. N-methy-L-proline N-demethylase;N-methyl-L-proline N-demethylase (R502-RXN)
   H2O + N-methyl-L-proline + O2 -> formaldehyde + Hydrogen peroxide + L-Proline  (cytosol)
   Genes: TD01GL000412

3. L-proline betaine N-demethylase (R501-RXN_NADP)
   L-proline betaine + NADPH + O2 + H+ -> H2O + N-methyl-L-proline + formaldehyde + NADP+  (cytosol)
   Genes: TD01GL000421 or TD01GL000422